# De Novo Triacylglycerol Biosynthesis TG(20:4(5Z,8Z,11Z,14Z)/20:4(5Z,8Z,11Z,14Z)/18:3(9Z,12Z,15Z)) (SMP0167325)

Organism: Rattus norvegicus
Category: Metabolite Pathway / Metabolic
Propagated by homology from SMP0016144

## Reactions among these elements
1. Dihydroxyacetone phosphate + NADH => Glycerol 3-phosphate + NAD; enzyme: Glycerol-3-phosphate dehydrogenase [NAD(+)], cytoplasmic
2. Arachidonyl-CoA + Glycerol 3-phosphate => Coenzyme A + LysoPA(20:4(5Z,8Z,11Z,14Z)/0:0); enzyme: Glycerol-3-phosphate acyltransferase (Gpat2)
3. LysoPA(20:4(5Z,8Z,11Z,14Z)/0:0) + Arachidonyl-CoA => Coenzyme A + PA(20:4(5Z,8Z,11Z,14Z)/20:4(5Z,8Z,11Z,14Z)); enzyme: 1-Acyl-sn-glycerol-3-phosphate acyltransferase
4. PA(20:4(5Z,8Z,11Z,14Z)/20:4(5Z,8Z,11Z,14Z)) + Water => DG(20:4(5Z,8Z,11Z,14Z)/20:4(5Z,8Z,11Z,14Z)/0:0) + Phosphate; enzyme: Phosphatidate phosphatase
5. DG(20:4(5Z,8Z,11Z,14Z)/20:4(5Z,8Z,11Z,14Z)/0:0) + α-Linolenoyl-CoA => TG(20:4(5Z,8Z,11Z,14Z)/20:4(5Z,8Z,11Z,14Z)/18:3(9Z,12Z,15Z))[iso3] + Coenzyme A; enzyme: Diacylglycerol O-acyltransferase

## Proteins
Glycerol-3-phosphate dehydrogenase [NAD(+)], cytoplasmic (Gpd1, Q5I0F4)

## Metabolites
Arachidonyl-CoA; Coenzyme A; DG(20:4(5Z,8Z,11Z,14Z)/20:4(5Z,8Z,11Z,14Z)/0:0); Dihydroxyacetone phosphate; Glycerol 3-phosphate; Hydrogen Ion; LysoPA(20:4(5Z,8Z,11Z,14Z)/0:0); NAD; NADH; PA(20:4(5Z,8Z,11Z,14Z)/20:4(5Z,8Z,11Z,14Z)); Phosphate; TG(20:4(5Z,8Z,11Z,14Z)/20:4(5Z,8Z,11Z,14Z)/18:3(9Z,12Z,15Z))[iso3]; Water; α-Linolenoyl-CoA

## Summary
A triglyceride (TG, triacylglycerol, TAG, or triacylglyceride) is an ester derived from glycerol and three fatty acids. Triglycerides are the main constituents of body fat in humans and other animals, as well as vegetable fat. They are also present in the blood to enable the bidirectional transference of adipose fat and blood glucose from the liver, and are a major component of human skin oils. (Wikipedia) De novo biosynthesis of triglycerides is also known as the phosphatidic acid pathway, and it is mainly associated with the liver and adipose tissue. All membrane-localized enzymes are coloured dark green in the image. First, dihydroxyacetone phosphate (or glycerone phosphate) from glycolysis is used by the cytosolic enzyme glycerol-3-phosphate dehydrogenase [NAD(+)] to synthesize sn-glycerol 3-phosphate. Second, the mitochondrial outer membrane enzyme glycerol-3-phosphate acyltransferase esterifies an acyl-group to the sn-1 position of sn-glycerol 3-phosphate to form 1-acyl-sn-glycerol 3-phosphate (lysophosphatidic acid or LPA). The next three steps are localized to the endoplasmic reticulum membrane. The enzyme 1-acyl-sn-glycerol-3-phosphate acyltransferase converts LPA into phosphatidic acid (1,2-diacyl-sn-glycerol 3-phosphate) by esterifying an acyl-group to the sn-2 position of the glycerol backbone. Next, magnesium-dependent phosphatidate phosphatase catalyzes the conversion of phosphatidic acid into diacylglycerol. Last, the enzyme diacylglycerol O-acyltransferase synthesizes triacylglycerol from diacylglycerol and a fatty acyl-CoA.

## References
PMID 15057822, PMID 22673903